Pentose and glucuronate interconversions in Pseudomonas aeruginosa ATCC 14886
Subsystem of AGORA2 Pseudomonas aeruginosa ATCC 14886, a genome-scale metabolic model of Pseudomonas aeruginosa ATCC 14886, version 2.01. It holds 12 reactions and 19 genes.
Reactions are grouped by the subsystem they have in other AGORA2 strains.

1. 2,5-dioxopentanoate:NADP+ 5-oxidoreductase (25DOPOX), EC 1.2.1.3, 1.2.1.26
   2,5-Dioxopentanoate + Water + Nicotinamide adenine dinucleotide phosphate <-> 2-Oxoglutarate + 2 proton + Nicotinamide adenine dinucleotide phosphate - reduced  (cytoplasm)
   Genes: PABE171_RS21305

2. arabinose-5-phosphate isomerase (A5PISO), EC 5.3.1.13
   D-ribulose 5-phosphate(2-) <-> D-Arabinose 5-phosphate  (cytoplasm)
   Genes: PABE171_RS24185

3. L-arabinose isomerase (ARAI), EC 5.3.1.4
   L-arabinose <-> L-Ribulose  (cytoplasm)
   Genes: PABE171_RS16645 or PABE171_RS10865 or PABE171_RS15655 or PABE171_RS08090

4. 2-deoxy-D-gluconate 3-dehydrogenase (DGC3D2)
   2-Dehydro-3-deoxy-D-gluconate + Nicotinamide adenine dinucleotide <-> 2,5-Diketo-3-deoxy-D-gluconate + proton + Nicotinamide adenine dinucleotide - reduced  (cytoplasm)
   Genes: PABE171_RS04625 or WP_003123438.1

5. 2-deoxy-D-gluconate 3-dehydrogenase (DOGDH)
   2-Deoxy-D-gluconate + Nicotinamide adenine dinucleotide <-> 3-Dehydro-2-deoxy-D-gluconate + proton + Nicotinamide adenine dinucleotide - reduced  (cytoplasm)
   Genes: PABE171_RS04625

6. D ribose aldose ketose isomerase (DRIBI)
   D-ribose <-> D-ribulose  (cytoplasm)
   Genes: PABE171_RS09730

7. D-Gluconate:NAD+ 5-oxidoreductase (GLCNOR)
   D-gluconate + Nicotinamide adenine dinucleotide <-> 5-Dehydro-D-gluconate + proton + Nicotinamide adenine dinucleotide - reduced  (cytoplasm)
   Genes: PABE171_RS25785

8. ATP:D-ribulose-5-phosphate 1-phosphotransferase (PRKIN), EC 2.7.1.19
   ATP + D-ribulose 5-phosphate(2-) <-> ADP + proton + D-Ribulose 1,5-bisphosphate  (cytoplasm)
   Genes: PABE171_RS05150

9. L-ribulose-5-phosphate 3-epimerase (RB5PE)
   L-Ribulose 5-phosphate <-> L-Xylulose 5-phosphate  (cytoplasm)
   Genes: 1163392.3.676_38.peg

10. Rhamnulose-1-phosphate aldolase (xylulose-1-phosphate) (RMPA2), EC 4.1.2.19
   L-Xylulose 1-phosphate -> Dihydroxyacetone phosphate + glycolaldehyde  (cytoplasm)
   Genes: PABE171_RS07765

11. UDPglucoseNAD+ oxidoreductase (UDPGDr), EC 1.1.1.22
   Water + 2 Nicotinamide adenine dinucleotide + UDPglucose <-> 3 proton + 2 Nicotinamide adenine dinucleotide - reduced + UDP-D-glucuronate  (cytoplasm)
   Genes: WP_003122165.1 or PABE171_RS08050 or WP_003088636.1 or PABE171_RS01450

12. xylose isomerase (XYLI1), EC 5.3.1.5
   aldehydo-D-xylose <-> D-xylulose  (cytoplasm)
   Genes: PABE171_RS26455 or WP_003100194.1

Genes: PABE171_RS21305, PABE171_RS24185, PABE171_RS16645, PABE171_RS10865, PABE171_RS15655, PABE171_RS08090, PABE171_RS04625, WP_003123438.1, PABE171_RS09730, PABE171_RS25785, PABE171_RS05150, 1163392.3.676_38.peg, PABE171_RS07765, WP_003122165.1, PABE171_RS08050, WP_003088636.1, PABE171_RS01450, PABE171_RS26455, WP_003100194.1